One subsystem of AGORA2 Enterococcus faecalis B2670, a genome-scale metabolic model of Enterococcus faecalis B2670, version 2.01: 3 reactions and 5 genes.

reaction | equation | compartment | EC | gene rule | PMID
Acetyl Coenzyme A Carboxylase | Acetyl-CoA + ATP + Bicarbonate -> ADP + H+ + Malonyl-CoA + phosphate | cytosol | 6.4.1.2 | SOG_RS04180 | -
Malonyl Coenzyme A-Acp Transacylase | acyl carrier protein + Malonyl-CoA <-> CoA + Malonyl-[acyl-carrier protein] | cytosol | 2.3.1.85 | SOG_RS16160 | -
Acetyl Coenzyme A Acp Transacylase | acyl carrier protein + Acetyl-CoA <-> Acetyl-ACP + CoA | cytosol | 2.3.1.38 | SOG_RS16175 and (SOG_RS16150 or SOG_RS18885) | -

Subsystem: Fatty acid oxidation